L-lysine biosynthesis I in an organism or community that the file does not name
Subsystem of GCA_000012845.1 (dienerlab/2026_strain_course), a genome-scale metabolic model of an organism or community that the file does not name. It holds 8 reactions and 10 genes.

1. ATP:L-aspartate 4-phosphotransferase, EC 2.7.2.4
   ATP + L-Aspartate <=> ADP + 4-Phospho-L-aspartate  (cytosol)
   Genes: CP000140_1_261 or CP000140_1_3976

2. L-Aspartate-4-semialdehyde:NADP+ oxidoreductase (phosphorylating), EC 1.2.1.11
   Phosphate + NADP + L-Aspartate4-semialdehyde <=> H+ + NADPH + 4-Phospho-L-aspartate  (cytosol)
   Genes: CP000140_1_3295

3. L-Aspartate-4-semialdehyde hydro-lyase (adding pyruvate and cyclizing), EC 4.3.3.7
   Pyruvate + L-Aspartate4-semialdehyde => H+ + H2O + (2S,4S)-4-Hydroxy-2,3,4,5-tetrahydrodipicolinate  (cytosol)
   Genes: CP000140_1_798

4. 2,3,4,5-Tetrahydrodipicolinate:NAD+ oxidoreductase, EC 1.17.1.8
   H+ + NADH + (2S,4S)-4-Hydroxy-2,3,4,5-tetrahydrodipicolinate => H2O + NAD + tetrahydrodipicolinate  (cytosol)
   Genes: CP000140_1_2868

5. 2,3,4,5-Tetrahydrodipicolinate:NADP+ oxidoreductase, EC 1.17.1.8
   H+ + NADPH + (2S,4S)-4-Hydroxy-2,3,4,5-tetrahydrodipicolinate => H2O + NADP + tetrahydrodipicolinate  (cytosol)
   Genes: CP000140_1_2868

6. LL-2,6-Diaminoheptanedioate 2-epimerase, EC 5.1.1.7
   LL-2,6-Diaminopimelate <=> meso-2,6-Diaminopimelate  (cytosol)
   Genes: CP000140_1_329

7. meso-2,6-diaminoheptanedioate carboxy-lyase (L-lysine-forming), EC 4.1.1.20
   H+ + meso-2,6-Diaminopimelate => CO2 + L-Lysine  (cytosol)
   Genes: CP000140_1_2049

8. N-Succinyl-L-2,6-diaminoheptanedioate:2-oxoglutarate amino-transferase, EC 2.6.1.17
   2-Oxoglutarate + N-Succinyl-L-2,6-diaminopimelate <=> L-Glutamate + N-Succinyl-L-2-amino-6-oxopimelate  (cytosol)
   Genes: CP000140_1_2701 or CP000140_1_504 or CP000140_1_69

Genes: CP000140_1_2049, CP000140_1_261, CP000140_1_3976, CP000140_1_3295, CP000140_1_798, CP000140_1_329, CP000140_1_2868, CP000140_1_2701, CP000140_1_504, CP000140_1_69